Unassigned in Escherichia coli O111 H8 str CVM9570
Subsystem of AGORA2 Escherichia coli O111 H8 str CVM9570, a genome-scale metabolic model of Escherichia coli O111 H8 str CVM9570, version 2.01. It holds 5 reactions and 3 genes.

1. Propanoate:CoA ligase (AMP-forming) irreversible (r0318i)
   ATP + H+ + Propionate → Propinol adenylate + Diphosphate  (cytosol)
   Genes: BD98_RS14965

2. Propinol Adenylate:Coa Ligase (AMP-Forming) Ec:6.2.1.17 Ec:6.2.1.1 (r0220)
   Propinol adenylate + CoA ⇌ AMP + H+ + Propanoyl-CoA  (cytosol)
   Genes: BD98_RS14965

3. ATP:(R)-Glycerate 3-Phosphotransferase Ec:2.7.1.31 (r0339)
   ATP + D-glycerate → 3-Phospho-D-glycerate + ADP + H+  (cytosol)
   Genes: BD98_RS18920

4. Isocitrate:NADP+ Oxidoreductase (Decarboxylating) Ec:1.1.1.42 (r0422)
   Isocitrate + NADP+ ⇌ oxalatosuccinate(3-) + H+ + NADPH  (cytosol)
   Genes: BD98_RS27670

5. Oxalosuccinate:NADP+ Oxidoreductase (Decarboxylating) Ec:1.1.1.42 (r0082)
   oxalatosuccinate(3-) + H+ → 2-Oxoglutarate + CO2  (cytosol)
   Genes: BD98_RS27670